One subsystem of MPB_bin_000002 (msysbio/microbetag), a genome-scale metabolic model of an organism or community that the file does not name: 6 reactions and 3 genes.
The model file names no subsystems; reactions are grouped by the subsystem or pathway that their identifiers have in BiGG, VMH, KEGG or MetaCyc, so a group may be only a fragment of its pathway.

1. DGTP:pyruvate 2-O-phosphotransferase, cytosol, EC 2.7.1.40
   DGDP + H+ + Phosphoenolpyruvate → DGTP + Pyruvate  (cytosol)
   Genes: MPB_bin_000002_contig_000001_1759

2. AP3S
   ADP + ATP + 4 H+ → P1,P3-Bis(5-adenosyl) triphosphate + Diphosphate  (cytosol)
   Genes: MPB_bin_000002_contig_000001_1284

3. TPHAP
   H2O + P1,P3-Bis(5-adenosyl) triphosphate → ADP + AMP + 5 H+  (cytosol)

4. GDPDPKE
   ATP + GTP + 6 H+ → AMP + PppGpp  (cytosol)
   Genes: MPB_bin_000002_contig_000001_1770

5. PPGPPDPE
   H2O + PppGpp → GTP + 7 H+ + Diphosphate  (cytosol)
   Genes: MPB_bin_000002_contig_000001_1770

6. DATP:pyruvate O2-phosphotransferase Purine metabolism EC:2.7.1.40
   DADP + H+ + Phosphoenolpyruvate → DATP + Pyruvate  (cytosol)
   Genes: MPB_bin_000002_contig_000001_1759

Subsystem: Purine metabolism